Ubiquinone and other terpenoid-quinone biosynthesis in Streptococcus agalactiae GB00924
Subsystem of AGORA2 Streptococcus agalactiae GB00924, a genome-scale metabolic model of Streptococcus agalactiae GB00924, version 2.01. It holds 20 reactions and 2 genes.

reaction | equation | compartment | EC | gene rule | PMID
CHRPL: Chorismate pyruvate lyase | chorismate -> 4-hydroxybenzoate + Pyruvate | cytosol | 4.1.3.40 | - | -
HBZOPT: Hydroxybenzoate octaprenyltransferase | 4-hydroxybenzoate + all-trans-Octaprenyl diphosphate -> 3-Octaprenyl-4-hydroxybenzoate + Diphosphate | cytosol | 2.5.1.39 | - | -
OPHBDC: Octaprenyl-hydroxybenzoate decarboxylase | 3-Octaprenyl-4-hydroxybenzoate + H+ -> 2-Octaprenylphenol + CO2 | cytosol | 4.1.1.- | - | -
OPHHX3: 2-Octaprenylphenol hydroxylase (anaerobic) | 2-Octaprenylphenol + 2 ATP + 3 H2O + NAD+ -> 2-Octaprenyl-6-hydroxyphenol + 2 ADP + 3 H+ + NADH + 2 phosphate | cytosol | - | - | -
OHPHM: 2-octaprenyl-6-hydroxyphenol methylase | 2-Octaprenyl-6-hydroxyphenol + S-Adenosyl-L-methionine -> 2-Octaprenyl-6-methoxyphenol + S-Adenosyl-L-homocysteine + H+ | cytosol | 2.1.1.222, 2.1.1.64 | - | -
OMPHHX3: 2-octaprenyl-6-methoxyphenol hydroxylase (anaerobic) | 2-Octaprenyl-6-methoxyphenol + 2 ATP + 3 H2O + NAD+ -> 2-Octaprenyl-6-methoxy-1,4-benzoquinol + 2 ADP + 3 H+ + NADH + 2 phosphate | cytosol | 1.14.13.- | - | -
OMBZLM: 2-Octaprenyl-6-methoxy-benzoquinol methylase | 2-Octaprenyl-6-methoxy-1,4-benzoquinol + S-Adenosyl-L-methionine -> 2-Octaprenyl-3-methyl-6-methoxy- 1,4-benzoquinol + S-Adenosyl-L-homocysteine + H+ | cytosol | 2.1.1.201 | - | -
OMMBLHX3: 2-Octaprenyl-3-methyl-6-methoxy-1,4-benzoquinol hydroxylase (anaerobic) | 2-Octaprenyl-3-methyl-6-methoxy- 1,4-benzoquinol + 2 ATP + 3 H2O + NAD+ -> 2-Octaprenyl-3-methyl-5-hydroxy-6-methoxy-1,4-benzoquinol + 2 ADP + 3 H+ + NADH + 2 phosphate | cytosol | 1.14.13.- | - | -
DMQMT: 3-Dimethylubiquinonol 3-methyltransferase | 2-Octaprenyl-3-methyl-5-hydroxy-6-methoxy-1,4-benzoquinol + S-Adenosyl-L-methionine -> S-Adenosyl-L-homocysteine + H+ + Ubiquinol-8 | cytosol | 2.1.1.64 | - | -
AMMQT7rev: S-adenosylmethione:2-demthylmenaquinone methyltransferase (menaquinone 7), reversed | S-Adenosyl-L-homocysteine + H+ + Menaquinone 7 -> 2-Demethylmenaquinone 7 + S-Adenosyl-L-methionine | cytosol | 2.1.1.163 | - | -
DHNAOT7: 1,4-dihydroxy-2-naphthoate polyprenyltransferase | 2-Demethylmenaquinone 7 + CO2 + NADH + Diphosphate -> 1,4-Dihydroxy-2-naphthoate + all-trans-Heptaprenyl diphosphate + NAD+ | cytosol | 2.5.1.74 | - | -
DHNAOPT: 1,4-dihydroxy-2-naphthoate octaprenyltransferase (EC 2.5.1.74) | 1,4-Dihydroxy-2-naphthoate + Phytyl diphosphate <-> CO2 + Demethylphylloquinone + H+ + Diphosphate | cytosol | 2.5.1.74 | QOR44_RS08485 [WP_000174552.1] | -
DHNAOT: 1,4-dihydroxy-2-naphthoate octaprenyltransferase | 1,4-Dihydroxy-2-naphthoate + all-trans-Octaprenyl diphosphate -> 2-Demethylmenaquinone 8 + CO2 + H+ + Diphosphate | cytosol | - | 1154952.3.1557.peg | -
AMMQT8: S-adenosylmethione:2-demthylmenaquinone methyltransferase (menaquinone 8) | 2-Demethylmenaquinone 8 + S-Adenosyl-L-methionine -> S-Adenosyl-L-homocysteine + H+ + Menaquinone 8 | cytosol | - | - | -
DHNAOT4: 1,4-dihydroxy-2-naphthoate octaprenyltransferase | 1,4-Dihydroxy-2-naphthoate + H+ + all-trans-Octaprenyl diphosphate -> 2-Demethylmenaquinol 8 + CO2 + Diphosphate | cytosol | 2.5.1.74 | QOR44_RS08485 [WP_000174552.1] | -
2S6HCC: 2 succinyl 6 hydroxy 2 4 cyclohexadiene 1 carboxylate synthase | 2-Oxoglutarate + H+ + Isochorismate <-> 2-Succinyl-6-hydroxy-2,4-cyclohexadiene-1-carboxylate + CO2 + Pyruvate | cytosol | 4.2.99.20, 2.2.1.9 | - | -
SUCBZS: O-succinylbenzoate-CoA synthase | 2-Succinyl-6-hydroxy-2,4-cyclohexadiene-1-carboxylate -> H2O + o-Succinylbenzoate | cytosol | 4.2.1.- | - | -
SUCBZL: o-succinylbenzoate-CoA ligase | ATP + CoA + o-Succinylbenzoate -> AMP + Diphosphate + O-Succinylbenzoyl-CoA | cytosol | 6.2.1.26 | - | -
NPHS: naphthoate synthase | O-Succinylbenzoyl-CoA -> CoA + 1,4-Dihydroxy-2-naphthoate | cytosol | 4.1.3.36 | - | -
ICHORS: isochorismate synthase | chorismate <-> Isochorismate | cytosol | 5.4.99.6 | - | -